One subsystem of Path2Models BMID000000141775, a genome-scale metabolic model of Bifidobacterium longum subsp. longum (strain JDM301): 4 reactions and 4 genes.
The model assigns no subsystems; reactions are grouped by the KEGG pathway of their KEGG reaction, so a group may be only a fragment of its pathway. Arrows are two-way because the pipeline did not curate directions.

- H(+) + 3-phospho-D-glycerate + ADP <-> D-glycerate + ATP in the intracellular. ATP:(R)-glycerate 3-phosphotransferase (EC 2.7.1.31), encoded by BLJ_0907.
- H2O + D-glyceraldehyde + NAD(+) <-> 2 H(+) + NADH(2-) + D-glycerate in the intracellular. D-Glyceraldehyde:NAD+ oxidoreductase (EC 1.2.1.3), encoded by BLJ_0565.
- a 1,2-diacylglycerol-3-phosphate + CoA <-> 1-acyl-sn-glycerol 3-phosphate + acyl-CoA in the intracellular. acyl-CoA:1-acyl-sn-glycerol-3-phosphate 2-O-acyltransferase (EC 2.3.1.51), encoded by BLJ_1179.
- 3-[alpha-D-galactosyl-(1->6)-beta-D-galactosyl]-1,2-diacyl-sn-glycerol + H2O <-> D-galactopyranose + 1,2-diacyl-3-beta-D-galactosyl-sn-glycerol in the intracellular. Digalactosyl-diacylglycerol galactohydrolase (EC 3.2.1.22), encoded by BLJ_2003.

Genes: BLJ_0907, BLJ_1179, BLJ_0565, BLJ_2003

Subsystem: Glycerolipid metabolism